Glycerolipid metabolism in Streptococcus pyogenes HKU QMH11M0907901
Subsystem of 1048264.3 (emmamglass/PATHGENN), a genome-scale metabolic model of Streptococcus pyogenes HKU QMH11M0907901. It holds 5 reactions and 8 genes.
The model file names no subsystems; reactions are grouped by the subsystem or pathway that their identifiers have in BiGG, VMH, KEGG or MetaCyc, so a group may be only a fragment of its pathway.
Gene identifiers with a prefix, such as carg:RSJ17_13145, appear to be sequence matches in KEGG and can belong to other species.

1. Phosphatidylglycerol:Membrane-Derived-Oligosaccharide-D-Glucose Glycerophosphotransferase, EC 2.7.8.20
   Phosphatidylglycerol + Diglucosyl-diacylglycerol <=> Glycerophosphoglycoglycerolipid + 1,2-Diacyl-sn-glycerol  (cytosol)
   Genes: carg:RSJ17_13145 or spj:MGAS2096_Spy0687

2. ATP:1,2-diacylglycerol 3-phosphotransferase, EC 2.7.1.107
   1,2-Diacyl-sn-glycerol + ATP <=> 1,2-diacyl-sn-glycerol 3-phosphate + ADP + H+  (cytosol)
   Genes: spj:MGAS2096_Spy0953 or sps:SPs1362 or apr:Apre_0330

3. ATP:glycerol 3-phosphotransferase, EC 2.7.1.30
   Glycerol + ATP <=> ADP + H+ + Glycerol-3-phosphate  (cytosol)
   Genes: spy:SPy_1684

4. Sn-Glycerol-3-Phosphate Phosphohydrolase, EC 3.1.3.21
   Glycerol-3-phosphate + H2O => Glycerol + Phosphate  (cytosol)
   Genes: vig:BKP57_15180

5. Glycerol:Nad+ 2-Oxidoreductase, EC 1.1.1.6
   NAD + Glycerol <=> NADH + H+ + Glycerone  (cytosol)
   Genes: spj:MGAS2096_Spy1775